# Cardiolipin Biosynthesis CL(i-12:0/i-20:0/i-20:0/25:0) (PW501148)

Organism: Homo sapiens
Category: Metabolic

## Reactions among these elements
1. Dihydroxyacetone phosphate + NADH => Glycerol 3-phosphate + NAD; catalysed by Glycerol-3-phosphate dehydrogenase [NAD(+)], cytoplasmic (GPD1)
2. Isododecanoyl-CoA + Glycerol 3-phosphate => Coenzyme A + LysoPA(i-12:0/0:0); catalysed by Glycerol-3-phosphate acyltransferase (GPAM)
3. LysoPA(i-12:0/0:0) + Isoeicosanoyl-CoA => PA(i-12:0/i-20:0) + Coenzyme A; catalysed by 1-Acyl-sn-glycerol-3-phosphate acyltransferase epsilon (AGPAT5)
4. Cytidine triphosphate + PA(i-12:0/i-20:0) => Pyrophosphate + CDP-DG(i-12:0/i-20:0); catalysed by Phosphatidate cytidylyltransferase 2 (CDS2)
5. CDP-DG(i-12:0/i-20:0) + Glycerol 3-phosphate => PGP(i-12:0/i-20:0) + Cytidine monophosphate; catalysed by CDP-diacylglycerol--glycerol-3-phosphate 3-phosphatidyltransferase, mitochondrial (PGS1)

## Proteins
Glycerol-3-phosphate dehydrogenase [NAD(+)], cytoplasmic (GPD1, P21695); 1-Acyl-sn-glycerol-3-phosphate acyltransferase epsilon (AGPAT5, Q9NUQ2); Phosphatidate cytidylyltransferase 2 (CDS2, O95674); CDP-diacylglycerol--glycerol-3-phosphate 3-phosphatidyltransferase, mitochondrial (PGS1, Q32NB8); Phosphatidylglycerophosphatase and protein-tyrosine phosphatase 1 (PTPMT1, Q8WUK0); Cardiolipin synthase (CRLS1, Q9UJA2); Glycerol-3-phosphate acyltransferase

## Genes in the diagram
GPAM

## Metabolites
CDP-DG(i-12:0/i-20:0); Coenzyme A; Cytidine monophosphate; Cytidine triphosphate; Dihydroxyacetone phosphate; Glycerol 3-phosphate; Hydrogen Ion; Isododecanoyl-CoA; Isoeicosanoyl-CoA; LysoPA(i-12:0/0:0); NAD; NADH; PA(i-12:0/i-20:0); PG(16:0/16:0); PGP(i-12:0/i-20:0); Phosphate; Pyrophosphate; Water

## Summary
Cardiolipin (CL) is an important component of the inner mitochondrial membrane where it constitutes about 20% of the total lipid composition. It is essential for the optimal function of numerous enzymes that are involved in mitochondrial energy metabolism (Wikipedia). Cardiolipin biosynthesis occurs mainly in the mitochondria, but there also exists an alternative synthesis route for CDP-diacylglycerol that takes place in the endoplasmic reticulum. This second route may supplement this pathway. All membrane-localized enzymes are coloured dark green in the image. First, dihydroxyacetone phosphate (or glycerone phosphate) from glycolysis is used by the cytosolic enzyme glycerol-3-phosphate dehydrogenase [NAD(+)] to synthesize sn-glycerol 3-phosphate. Second, the mitochondrial outer membrane enzyme glycerol-3-phosphate acyltransferase esterifies an acyl-group to the sn-1 position of sn-glycerol 3-phosphate to form 1-acyl-sn-glycerol 3-phosphate (lysophosphatidic acid or LPA). Third, the enzyme 1-acyl-sn-glycerol-3-phosphate acyltransferase converts LPA into phosphatidic acid (PA or 1,2-diacyl-sn-glycerol 3-phosphate) by esterifying an acyl-group to the sn-2 position of the glycerol backbone. PA is then transferred to the inner mitochondrial membrane to continue cardiolipin synthesis. Fourth, magnesium-dependent phosphatidate cytidylyltransferase catalyzes the conversion of PA into CDP-diacylglycerol. Fifth, CDP-diacylglycerol--glycerol-3-phosphate 3-phosphatidyltransferase synthesizes phosphatidylglycerophosphate (PGP). Sixth, phosphatidylglycerophosphatase and protein-tyrosine phosphatase dephosphorylates PGP to form phosphatidylglycerol (PG). Last, cardiolipin synthase catalyzes the synthesis of cardiolipin by transferring a phosphatidyl group from a second CDP-diacylglycerol to PG. It requires a divalent metal cation cofactor.

## References
PMID 16678169, PMID 21173190, PMID 22409430, PMID 16460752